Cysteine and methionine metabolism in Thermotoga maritima MSB8
Subsystem of KBase model GCF_000008545.1, a genome-scale metabolic model of Thermotoga maritima MSB8. It holds 17 reactions and 14 genes.
The model file names no subsystems; reactions are grouped by the subsystem or pathway that their identifiers have in BiGG, VMH, KEGG or MetaCyc, so a group may be only a fragment of its pathway.

1. acetyl-CoA:L-serine O-acetyltransferase (rxn00423_c0), EC 2.3.1.30
   Acetyl-CoA + L-Serine -> CoA + O-Acetyl-L-serine  (cytosol)
   Genes: TM0666

2. O3-acetyl-L-serine:hydrogen-sulfide 2-amino-2-carboxyethyltransferase (rxn00649_c0), EC 2.5.1.47, 2.5.1.65
   H2S + O-Acetyl-L-serine -> Acetate + L-Cysteine  (cytosol)
   Genes: TM0665

3. O-Acetyl-L-homoserine succinate-lyase (adding cysteine) (rxn02302_c0), EC 2.5.1.48
   L-Cysteine + O-Acetyl-L-homoserine <-> Acetate + H+ + Cystathionine  (cytosol)
   Genes: TM1270

4. 5-Methylthio-5-deoxy-D-ribose-1-phosphate ketol-isomerase (rxn03057_c0), EC 5.3.1.23
   methylthioribose-1-phosphate <-> methylthioribulose-1-phosphate  (cytosol)
   Genes: TM0911

5. O-acetyl-L-homoserine acetate-lyase (L-homocysteine forming) (rxn06078_c0)
   H2S2O3 + O-Acetyl-L-homoserine + trdrd -> Acetate + H+ + Sulfite + Homocysteine + trdox  (cytosol)
   Genes: TM0882

6. 5-Methyltetrahydropteroyltri-L-glutamate:L-homocysteine S-methyltransferase (rxn03052_c0), EC 2.1.1.14
   Homocysteine + 5-Methyltetrahydropteroyltri-L-glutamate <-> L-Methionine + Tetrahydropteroyltri-L-glutamate  (cytosol)
   Genes: TM1286

7. ATP:L-methionine S-adenosyltransferase (rxn00126_c0), EC 2.5.1.6
   H2O + ATP + L-Methionine -> Phosphate + PPi + S-Adenosyl-L-methionine + H+  (cytosol)
   Genes: TM1658

8. S-adenosyl-L-methionine carboxy-lyase [(5-deoxy-5-adenosyl)(3-aminopropyl)methylsulfonium-forming] (rxn00127_c0), EC 4.1.1.50
   S-Adenosyl-L-methionine + H+ -> CO2 + S-Adenosylmethioninamine  (cytosol)
   Genes: TM0655

9. S-Adenosylmethioninamine:putrescine 3-aminopropyltransferase (rxn01406_c0), EC 2.5.1.16
   Putrescine + S-Adenosylmethioninamine -> H+ + 5-Methylthioadenosine + Spermidine  (cytosol)
   Genes: TM0654

10. Methylthioadenosine methylthioribohydrolase (rxn01021_c0), EC 3.2.2.16, 3.2.2.9
   H2O + 5-Methylthioadenosine <-> Adenine + 5-Methylthio-D-ribose  (cytosol)
   Genes: TM1129

11. S-Adenosyl-L-homocysteine homocysteinylribohydrolase (rxn00143_c0), EC 3.2.2.9
   H2O + S-Adenosyl-homocysteine <-> Adenine + S-Ribosylhomocysteine  (cytosol)
   Genes: TM1129

12. 5-Methyltetrahydrofolate:L-homocysteine S-methyltransferase (rxn00693_c0), EC 2.1.1.13
   Homocysteine + 5-Methyltetrahydrofolate <-> L-Methionine + Tetrahydrofolate  (cytosol)
   Genes: TM0268 or TM0269

13. S-Adenosyl-L-homocysteine hydrolase (rxn00141_c0), EC 3.3.1.1
   H2O + S-Adenosyl-homocysteine <-> Homocysteine + Adenosine  (cytosol)
   Genes: TM0172

14. O-acetyl-L-homoserine:hydrogen sulfide S-(3-amino-3-carboxypropyl)transferase (rxn00952_c0), EC 2.5.1.49, 4.2.99.10
   H2S + O-Acetyl-L-homoserine -> Acetate + Homocysteine  (cytosol)
   Genes: TM0882

15. Succinyl-CoA:L-homoserine O-succinyltransferase (rxn01304_c0), EC 2.3.1.46
   Succinyl-CoA + L-Homoserine -> CoA + O-Succinyl-L-homoserine  (cytosol)
   Genes: TM0881

16. O4-succinyl-L-homoserine:hydrogen sulfide S-(3-amino-3-carboxypropyl)transferase (rxn05957_c0), EC 2.5.1.-, 2.5.1.48
   H2S + O-Succinyl-L-homoserine -> Succinate + Homocysteine  (cytosol)
   Genes: TM0882

17. O-Succinyl-L-homoserine succinate-lyase (deaminating; 2-oxobutanoate-forming) (rxn00740_c0), EC 2.5.1.48, 4.3.1.-
   H2O + O-Succinyl-L-homoserine -> NH3 + Succinate + H+ + 2-Oxobutyrate  (cytosol)
   Genes: TM1270

Genes: TM0666, TM1129, TM0665, TM0911, TM0882, TM1286, TM1658, TM1270, TM0268, TM0269, TM0654, TM0172, TM0881, TM0655